One subsystem of Achromobacter xylosoxidans GCA_022488545.1 (cristalzucsd/Achromobacter_xylosoxidans), a genome-scale metabolic model of Achromobacter xylosoxidans: 19 reactions and 24 genes.
The model file names no subsystems; reactions are grouped by the subsystem or pathway that their identifiers have in BiGG, VMH, KEGG or MetaCyc, so a group may be only a fragment of its pathway.

1. Fructose-bisphosphatase, EC 3.1.3.11
   D-Fructose 1,6-bisphosphate + H2O => Phosphate + D-Fructose 6-phosphate  (cytoplasm)
   Genes: G_MCH4582623__46__1 [MCH4582623.1]

2. Glucose-6-phosphate isomerase, EC 5.3.1.9
   D-Glucose 6-phosphate <=> D-Fructose 6-phosphate  (cytoplasm)
   Genes: G_MCH4579634__46__1 [MCH4579634.1] or G_MCH4578256__46__1 [MCH4578256.1]

3. Fructose 6-phosphate aldolase, EC 4.1.2
   D-Fructose 6-phosphate <=> Glyceraldehyde 3-phosphate + Dihydroxyacetone  (cytoplasm)
   Genes: G_MCH4580010__46__1 [MCH4580010.1]

4. Fructose-bisphosphate aldolase, EC 4.1.2.13
   D-Fructose 1,6-bisphosphate <=> Dihydroxyacetone phosphate + Glyceraldehyde 3-phosphate  (cytoplasm)
   Genes: G_MCH4578446__46__1 [MCH4578446.1]

5. Triose-phosphate isomerase, EC 5.3.1.1
   Dihydroxyacetone phosphate <=> Glyceraldehyde 3-phosphate  (cytoplasm)
   Genes: G_MCH4580509__46__1 [MCH4580509.1]

6. Glyceraldehyde-3-phosphate dehydrogenase, EC 1.2.1.12, 1.2.1.59
   NAD+ + Glyceraldehyde 3-phosphate + Phosphate <=> 3-Phospho-D-glyceroyl phosphate + H+ + NADH  (cytoplasm)
   Genes: G_MCH4578493__46__1 [MCH4578493.1]

7. Phosphoglycerate kinase, EC 2.7.2.3
   3-Phospho-D-glycerate + ATP <=> 3-Phospho-D-glyceroyl phosphate + ADP  (cytoplasm)
   Genes: G_MCH4578492__46__1 [MCH4578492.1]

8. Glucose-1-phosphate adenylyltransferase, EC 2.7.7.27
   H+ + ATP + D-Glucose 1-phosphate => ADPglucose + Diphosphate  (cytoplasm)

9. Glycogen synthase (ADPGlc), EC 2.4.1.21
   ADPglucose => H+ + ADP + Glycogen  (cytoplasm)
   Genes: G_MCH4582900__46__1 [MCH4582900.1]

10. 1,4-alpha-glucan branching enzyme (glycogen -> bglycogen), EC 2.4.1.18
   Glycogen => Branching glycogen  (cytoplasm)
   Genes: G_MCH4582903__46__1 [MCH4582903.1]

11. Glycogen debranching enzyme (bglycogen -> glycogen), EC 2.4.1.18
   Branching glycogen => Glycogen  (cytoplasm)
   Genes: G_MCH4582903__46__1 [MCH4582903.1]

12. Glucose-1-phosphatase, EC 3.1.3.10
   D-Glucose 1-phosphate + H2O => Phosphate + D-Glucose  (cytoplasm)

13. Enolase, EC 4.2.1.11
   D-Glycerate 2-phosphate <=> Phosphoenolpyruvate + H2O  (cytoplasm)
   Genes: G_MCH4580993__46__1 [MCH4580993.1] or G_MCH4583789__46__1 [MCH4583789.1]

14. Pyruvate kinase, EC 2.7.1.40
   Phosphoenolpyruvate + H+ + ADP => ATP + Pyruvate  (cytoplasm)
   Genes: G_MCH4581949__46__1 [MCH4581949.1]

15. Phosphoenolpyruvate synthase, EC 2.7.9.2
   ATP + H2O + Pyruvate => Phosphoenolpyruvate + 2 H+ + Phosphate + AMP  (cytoplasm)
   Genes: G_MCH4582015__46__1 [MCH4582015.1] or G_MCH4582462__46__1 [MCH4582462.1] or G_MCH4578748__46__1 [MCH4578748.1]

16. Pyruvate dehydrogenase, EC 1.8.1.4, 1.2.1.51, 1.2.4.1, 2.3.1.12
   NAD+ + Pyruvate + CoA => Acetyl-CoA + NADH + CO2  (cytoplasm)
   Genes: (G_MCH4583385__46__1 [MCH4583385.1] or G_MCH4583580__46__1 [MCH4583580.1] or G_MCH4583580__46__1 [MCH4583580.1] or G_MCH4578793__46__1 [MCH4578793.1] or G_MCH4578793__46__1 [MCH4578793.1]) and G_MCH4578794__46__1 [MCH4578794.1] and G_MCH4578795__46__1 [MCH4578795.1] and G_MCH4583698__46__1 [MCH4583698.1]

17. Glucose-1-phosphatase, EC 3.1.3.10
   H2O + D-Glucose 1-phosphate => D-Glucose + Phosphate  (periplasm)

18. Phosphoglycerate mutase, EC 5.4.2.1, 5.4.2.11, 5.4.2.12
   D-Glycerate 2-phosphate <=> 3-Phospho-D-glycerate  (cytoplasm)
   Genes: G_MCH4583544__46__1 [MCH4583544.1]

19. Glucose-6-phosphate phosphatase, EC 3.1.3.9, 3.1.3.58
   H2O + D-Glucose 6-phosphate => Phosphate + D-Glucose  (cytoplasm)
   Genes: G_MCH4580632__46__1 [MCH4580632.1]

Genes: G_MCH4582623__46__1, G_MCH4581949__46__1, G_MCH4580993__46__1, G_MCH4583789__46__1, G_MCH4578446__46__1, G_MCH4582015__46__1, G_MCH4582462__46__1, G_MCH4578748__46__1, G_MCH4579634__46__1, G_MCH4578256__46__1, G_MCH4578492__46__1, G_MCH4578493__46__1, G_MCH4583544__46__1, G_MCH4580509__46__1, G_MCH4580632__46__1, G_MCH4582900__46__1, G_MCH4580010__46__1, G_MCH4582903__46__1, G_MCH4583385__46__1, G_MCH4583580__46__1, G_MCH4578793__46__1, G_MCH4578794__46__1, G_MCH4578795__46__1, G_MCH4583698__46__1

Subsystem: Glycolysis / Gluconeogenesis